One subsystem of Path2Models BMID000000142546, a genome-scale metabolic model of Rhodospirillum rubrum F11: 37 reactions and 69 genes.
The model assigns no subsystems; reactions are grouped by the KEGG pathway of their KEGG reaction, so a group may be only a fragment of its pathway. Arrows are two-way because the pipeline did not curate directions.

- ADP + phosphate + succinyl-CoA(5-) ⇌ CoA + succinate(2-) + ATP in the intracellular. Succinate:CoA ligase (ADP-forming) (EC 6.2.1.4, 6.2.1.5), encoded by F11_06270 or F11_06275. KEGG R00405.
- H(+) + succinate(2-) + FAD ⇌ H(+) + FADH2 + fumarate(2-) in the intracellular. Succinate:(acceptor) oxidoreductase (EC 1.3.5.1, 1.3.99.1), encoded by F11_06225 or F11_06230 or F11_06235 or F11_06240. KEGG R00408.
- H2O + fumarate(2-) ⇌ (S)-malate in the intracellular. (S)-malate hydro-lyase (fumarate-forming) (EC 4.2.1.2), encoded by F11_10945 or F11_11355. KEGG R01082.
- H(+) + NADH(2-) + oxaloacetate ⇌ NAD(+) + (S)-malate in the intracellular. (S)-malate:NAD+ oxidoreductase (EC 1.1.1.299, 1.1.1.37, 1.1.1.38), encoded by F11_06265. KEGG R00342.
- succinyl-CoA(5-) + (S)-malate ⇌ (S)-malyl-CoA + succinate(2-) in the intracellular. succinyl-CoA:malate CoA-transferase (EC 2.8.3.-), encoded by F11_06270 or F11_06275. KEGG R00406.
- acetyl-CoA(4-) + glyoxylate ⇌ (S)-malyl-CoA in the intracellular. (3S)-3-carboxy-3-hydroxypropanoyl-CoA glyoxylate-lyase (acetyl-CoA-forming) (EC 4.1.3.24), encoded by F11_01090. KEGG R00473.
- H(+) + NADH(2-) + acetoacetyl-CoA(4-) ⇌ (S)-3-hydroxybutanoyl-CoA(4-) + NAD(+) in the intracellular. (S)-3-Hydroxybutanoyl-CoA:NAD+ oxidoreductase (EC 1.1.1.157, 1.1.1.211, 1.1.1.35), encoded by F11_06770 or F11_15775. KEGG R01975.
- H2O + crotonoyl-CoA(4-) ⇌ (S)-3-hydroxybutanoyl-CoA(4-) in the intracellular. (S)-3-Hydroxybutanoyl-CoA hydro-lyase (EC 4.2.1.-, 4.2.1.116, 4.2.1.17, 4.2.1.55), encoded by F11_09430 or F11_19440. KEGG R03026.
- H(+) + NADH(2-) + (6R)-5,10-methylenetetrahydrofolate ⇌ 5-methyltetrahydrofolate(2-) + NAD(+) in the intracellular. 5-methyltetrahydrofolate:NAD+ oxidoreductase (EC 1.5.1.20), encoded by F11_07895. KEGG R07168.
- H2O + cis-aconitate(3-) ⇌ isocitrate(3-) in the intracellular. isocitrate hydro-lyase (cis-aconitate-forming) (EC 4.2.1.3), encoded by F11_17980. KEGG R01900.
- CO(2) + 2-oxoglutarate + NADPH ⇌ NADP(+) + isocitrate(3-) in the intracellular. Isocitrate:NADP+ oxidoreductase (decarboxylating) (EC 1.1.1.42), encoded by F11_01815. KEGG R00267.
- H(+) + malonyl-CoA(5-) + NADPH ⇌ CoA + 3-oxopropanoate + NADP(+) in the intracellular. 3-oxopropanoate:NADP+ oxidoreductase (CoA-malonylating) (EC 1.2.1.-, 1.2.1.18, 1.2.1.75), encoded by F11_07955 or F11_10650. KEGG R00740.
- (6R)-5,10-methylenetetrahydrofolate + NADP(+) ⇌ (6R)-5,10-methenyltetrahydrofolate + NADPH in the intracellular. 5,10-methylenetetrahydrofolate:NADP+ oxidoreductase (EC 1.5.1.5), encoded by F11_02855. KEGG R01220.
- H2O + (6R)-5,10-methenyltetrahydrofolate ⇌ H(+) + 10-formyltetrahydrofolate(2-) in the intracellular. 5,10-Methenyltetrahydrofolate 5-hydrolase (decyclizing) (EC 3.5.4.9, 6.3.4.3), encoded by F11_02855. KEGG R01655.
- ATP + formate + (6S)-5,6,7,8-tetrahydrofolate ⇌ 10-formyltetrahydrofolate(2-) + ADP + phosphate in the intracellular. Formate:tetrahydrofolate ligase (ADP-forming) (EC 3.5.4.9, 6.3.4.3), encoded by F11_11170 or F11_18700. KEGG R00943.
- formate + NADP(+) ⇌ CO(2) + NADPH in the intracellular. formate:NADP+ oxidoreductase (EC 1.2.1.2, 1.2.1.43), encoded by F11_01635. KEGG R00134.
- 2 H(+) + CO(2) + 2 reduced ferredoxin + succinyl-CoA(5-) ⇌ CoA + 2 oxidized ferredoxin + 2-oxoglutarate in the intracellular. 2-oxoglutarate:ferredoxin oxidoreductase (decarboxylating) (EC 1.2.7.3), encoded by F11_13975 or F11_13980 or F11_06280 or F11_06285 or F11_06290 or F11_09650. KEGG R01197.
- CO(2) + reduced ferredoxin ⇌ oxidized ferredoxin + H2O + carbon monoxide(1+) in the intracellular. carbon-monoxide,water:ferredoxin oxidoreductase (EC 1.2.7.4), encoded by F11_04970 or F11_04980 or F11_07365 or F11_07370. KEGG R07157.
- H(+) + CO(2) + reduced ferredoxin + acetyl-CoA(4-) ⇌ CoA + oxidized ferredoxin + pyruvate in the intracellular. pyruvate:ferredoxin 2-oxidoreductase (CoA-acetylating) (EC 1.2.7.-, 1.2.7.1), encoded by F11_04660 or F11_06290 or F11_09650 or F11_09655 or F11_09660 or F11_09665 or F11_15365 or F11_12325. KEGG R01196.
- pyruvate + ATP + bicarbonate ⇌ H(+) + oxaloacetate + ADP + phosphate in the intracellular. Pyruvate:carbon-dioxide ligase (ADP-forming) (EC 6.4.1.1), encoded by F11_05775 or F11_11915 or F11_06830 or F11_18790. KEGG R00344.
- CoA + citrate + ATP ⇌ acetyl-CoA(4-) + oxaloacetate + ADP + phosphate in the intracellular. acetyl-CoA:oxaloacetate C-acetyltransferase [(pro-S)-carboxymethyl-forming, ADP-phosphorylating] (EC 2.3.3.8, 4.1.3.6), encoded by F11_08255 or F11_06215. KEGG R00352.
- diphosphate(3-) + AMP + acetyl-CoA(4-) ⇌ CoA + acetate + ATP in the intracellular. Acetate:CoA ligase (AMP-forming) (EC 6.2.1.1), encoded by F11_18300. KEGG R00235.
- acetyl phosphate(2-) + ADP ⇌ acetate + ATP in the intracellular. ATP:acetate phosphotransferase (EC 2.7.2.1, 2.7.2.15), encoded by F11_04745 or F11_07125 or F11_07580 or F11_15355. KEGG R00315.
- CoA + acetoacetyl-CoA(4-) ⇌ 2 acetyl-CoA(4-) in the intracellular. Acetyl-CoA:acetyl-CoA C-acetyltransferase (EC 2.3.1.16, 2.3.1.9), encoded by F11_01385 or F11_07130 or F11_07590 or F11_10000 or F11_17360. KEGG R00238.
- CoA + acetyl phosphate(2-) ⇌ acetyl-CoA(4-) + phosphate in the intracellular. acetyl-CoA:phosphate acetyltransferase (EC 2.3.1.8), encoded by F11_15350. KEGG R00230.
- H(+) + malonyl-CoA(5-) + ADP + phosphate ⇌ acetyl-CoA(4-) + ATP + bicarbonate in the intracellular. Acetyl-CoA:carbon-dioxide ligase (ADP-forming) (EC 6.4.1.2), encoded by F11_01095 or F11_12505 or F11_12510 or F11_17575. KEGG R00742.
- H(+) + (S)-methylmalonyl-CoA(5-) + ADP + phosphate ⇌ ATP + bicarbonate + propionyl-CoA(4-) in the intracellular. Propanoyl-CoA:carbon-dioxide ligase (ADP-forming) (EC 6.4.1.3), encoded by F11_00265 or F11_00270. KEGG R01859.
- glyoxylate + propionyl-CoA(4-) ⇌ (2R,3S)-β-methylmalyl-CoA in the intracellular. L-erythro-3-Methylmalyl-CoA glyoxylate-lyase (propanoyl-CoA-forming) (EC 4.1.3.24), encoded by F11_01090. KEGG R00934.
- H2O + mesaconyl-C1-CoA ⇌ (2R,3S)-β-methylmalyl-CoA in the intracellular. R05076, encoded by F11_06220. KEGG R05076.
- acetyl-CoA(4-) + pyruvate ⇌ (3S)-citramalyl-CoA(5-) in the intracellular. (3S)-citramalyl-CoA pyruvate-lyase (acetyl-CoA-forming) (EC 4.1.3.22, 4.1.3.24, 4.1.3.25), encoded by F11_01090. KEGG R00237.
- H(+) + oxaloacetate + phosphate ⇌ CO(2) + H2O + phosphoenolpyruvate in the intracellular. phosphate:oxaloacetate carboxy-lyase (adding phosphate;phosphoenolpyruvate-forming) (EC 4.1.1.31), encoded by F11_17520. KEGG R00345.
- pyruvate + ATP + phosphate ⇌ H(+) + diphosphate(3-) + AMP + phosphoenolpyruvate in the intracellular. ATP:pyruvate,phosphate phosphotransferase (EC 2.7.9.1), encoded by F11_15150. KEGG R00206.
- H2O + pyruvate + ATP ⇌ 2 H(+) + AMP + phosphoenolpyruvate + phosphate in the intracellular. ATP:pyruvate,water phosphotransferase (EC 2.7.9.2), encoded by F11_12665. KEGG R00199.
- H2O + cis-aconitate(3-) ⇌ citrate in the intracellular. citrate hydro-lyase (cis-aconitate-forming) (EC 4.2.1.3, 4.2.1.4), encoded by F11_17980. KEGG R01325.
- succinyl-CoA(5-) ⇌ (R)-methylmalonyl-CoA(5-) in the intracellular. (R)-Methylmalonyl-CoA CoA-carbonylmutase (EC 5.4.99.2), encoded by F11_12735 or F11_12740. KEGG R00833.
- (R)-methylmalonyl-CoA(5-) ⇌ (S)-methylmalonyl-CoA(5-) in the intracellular. Methylmalonyl-CoA epimerase (EC 5.1.99.1), encoded by F11_08115. KEGG R02765.
- H2O + acryloyl-CoA(4-) ⇌ 3-hydroxypropanoyl-CoA(4-) in the intracellular. 3-Hydroxypropionyl-CoA hydro-lyase (EC 4.2.1.116, 4.2.1.17), encoded by F11_09430 or F11_19440. KEGG R03045.

Subsystem: Carbon fixation pathways in prokaryotes